One subsystem of Path2Models BMID000000141920, a genome-scale metabolic model of Salmonella typhimurium (strain 14028s / SGSC 2262): 10 reactions and 16 genes.
The model assigns no subsystems; reactions are grouped by the KEGG pathway of their KEGG reaction, so a group may be only a fragment of its pathway. Arrows are two-way because the pipeline did not curate directions.

1. 5,10-Methylenetetrahydrofolate:glycine hydroxymethyltransferase, EC 2.1.2.1
   (6R)-5,10-methylenetetrahydrofolate + H2O + glycine ⇌ L-serine + (6S)-5,6,7,8-tetrahydrofolate  (intracellular)
   Genes: STM14_3133 or STM14_3689 or MetaCyc_GH9O_373_MONOMER or MetaCyc_GH9O_2587_MONOMER
   KEGG R00945

2. (5-Glutamyl)-peptide:amino-acid 5-glutamyltransferase, EC 2.3.2.2
   H2O + gamma-Glutamyl-beta-cyanoalanine ⇌ H(+) + 3-cyano-L-alaninate + L-glutamate  (intracellular)
   Genes: STM14_4276
   KEGG R03970

3. gamma-Glutamyl-beta-aminopropiononitrile amidohydrolase, EC 2.3.2.2
   H2O + gamma-glutamyl-beta-aminopropiononitrile ⇌ β-aminopropionitrile + L-glutamate  (intracellular)
   Genes: STM14_4276
   KEGG R03971

4. RXN-5341.c, EC 3.2.1.21
   H2O + linamarin ⇌ beta-D-glucose + 2-hydroxy-2-methylpropanenitrile  (intracellular)
   Genes: STM14_2670
   KEGG R10040

5. RXN-9674.c, EC 3.2.1.21
   beta-D-glucose + (2R)-2-hydroxy-2-methylbutanenitrile ⇌ lotaustralin + H2O  (intracellular)
   Genes: STM14_2670
   KEGG R10039

6. RXN-9588.c, EC 3.2.1.-, 3.2.1.21
   H2O + dhurrin ⇌ beta-D-glucose + (S)-4-hydroxymandelonitrile  (intracellular)
   Genes: STM14_2670
   KEGG R10035

7. amygdalin beta-glucosidase, EC 3.2.1.117, 3.2.1.21
   H2O + (R)-amygdalin ⇌ (R)-prunasin + D-glucopyranose  (intracellular)
   Genes: STM14_2670
   KEGG R02985

8. (R)-Prunasin beta-D-glucohydrolase, EC 3.2.1.118, 3.2.1.21
   H2O + (R)-prunasin ⇌ mandelonitrile + D-glucopyranose  (intracellular)
   Genes: STM14_2670
   KEGG R02558

9. L-aspartate:ammonia ligase (AMP-forming), EC 6.3.1.1, 6.3.5.4
   H(+) + diphosphate(3-) + AMP + L-asparagine zwitterion ⇌ NH4(+) + ATP + L-aspartate(1-)  (intracellular)
   Genes: STM14_4674 or STM14_0792 or STM14_1571 or STM14_3750 or STM14_4328 or MetaCyc_GH9O_2859_MONOMER or MetaCyc_GH9O_4811_MONOMER
   KEGG R00483

10. L-Asparagine amidohydrolase, EC 3.5.1.1, 3.5.1.38, 3.5.5.4
   NH4(+) + L-aspartate(1-) ⇌ L-asparagine zwitterion + H2O  (intracellular)
   Genes: STM14_1571 or STM14_3750 or STM14_4328 or STM14_0792 or STM14_4674 or MetaCyc_GH9O_2047_MONOMER or MetaCyc_GH9O_2647_MONOMER or MetaCyc_GH9O_3861_MONOMER
   KEGG R00485

Genes: STM14_4674, STM14_0792, STM14_1571, STM14_3750, STM14_4328, MetaCyc_GH9O_2859_MONOMER, MetaCyc_GH9O_4811_MONOMER, MetaCyc_GH9O_2047_MONOMER, MetaCyc_GH9O_2647_MONOMER, MetaCyc_GH9O_3861_MONOMER, STM14_3133, STM14_3689, MetaCyc_GH9O_373_MONOMER, MetaCyc_GH9O_2587_MONOMER, STM14_4276, STM14_2670

Subsystem: Cyanoamino acid metabolism